Nitrogen metabolism in an organism or community that the file does not name
Subsystem of SRR9219985.asm1 (Gibbons-Lab/2021_microbiome_course_data), a genome-scale metabolic model of an organism or community that the file does not name. It holds 26 reactions and 35 genes.
The model file names no subsystems; reactions are grouped by the subsystem or pathway that their identifiers have in BiGG, VMH, KEGG or MetaCyc, so a group may be only a fragment of its pathway.

1. 4-(2-Aminoethyl)-1,2-benzenediol:oxygen oxidoreductase(deaminating)(flavin-containing), EC 1.4.3.21, 1.4.3.4, 1.4.9.2, 1.4.99.4
   Dopamine + H2O + O2 → 3,4-Dihydroxyphenylacetaldehyde + Hydrogen peroxide + Ammonium  (periplasm)
   Rhea 27946, 27947; KEGG R04300; MetaNetX MNXR94989

2. Allantoinase, EC 3.5.2.5
   Allantoin + H2O → Allantoate + H+  (cytosol)
   Genes: k141_56_22 or k141_71_88
   Rhea 30819, 30820; MetaNetX MNXR95769

3. Allantoate amidinohydrolase
   Allantoate + H2O + 2 H+ → CO2 + Ammonium + S-ureidoglycine  (cytosol)
   Genes: k141_56_26

4. Ureidoglycine aminohydrolase
   H2O + S-ureidoglycine → Ammonium + (-)-Ureidoglycolate  (cytosol)
   Genes: k141_56_25

5. Ureidoglycolate hydrolase, EC 3.5.1.116, 3.5.3.19
   H2O + 2 H+ + (-)-Ureidoglycolate → CO2 + Glyoxylate + 2 Ammonium  (cytosol)
   Genes: k141_56_16
   Rhea 19809, 19810; KEGG R00469; MetaNetX MNXR105091

6. Carbamate kinase, EC 2.7.2.2
   ATP + CO2 + Ammonium ⇌ ADP + Carbamoyl phosphate + 2 H+  (cytosol)
   Genes: k141_132_17 or k141_54_119 or k141_56_31 or k141_71_87
   Rhea 10152, 10153; KEGG R00150; MetaNetX MNXR96482

7. Cyanate aminohydrolase, EC 4.2.1.104
   Cyanate + 3 H+ + Bicarbonate → 2 CO2 + Ammonium  (cytosol)
   Genes: k141_132_38
   Rhea 11120, 11121; KEGG R10079; MetaNetX MNXR138188

8. Carboxylic acid dissociation
   CO2 + H2O ⇌ Carbonic acid  (cytosol)
   Genes: k141_132_37
   MetaNetX MNXR138493

9. NADH:flavorubredoxin oxidoreductase, EC 1.7.1.14
   H+ + NADH + 2 Nitric oxide → H2O + Nitrous oxide + NAD+  (cytosol)
   Genes: k141_40_21 and k141_40_22
   Rhea 29607, 29608; KEGG R02492; MetaNetX MNXR101954

10. Nitrate reductase (Ubiquinol-8)
   Nitrate [periplasm] + Ubiquinol-8 [cytosol] → H2O [periplasm] + Nitrite [periplasm] + Ubiquinone-8 [cytosol]
   Genes: (k141_278_50 and k141_278_53 and k141_278_54) or (k141_278_50 and k141_278_51 and k141_278_52 and k141_278_53 and k141_278_54)
   Rhea 29123, 29124; MetaNetX MNXR101987

11. Nitrite Reductase (Ubiquinole-8, periplasm)
   2 H+ [periplasm] + Nitrite [periplasm] + 3 Ubiquinol-8 [cytosol] → 2 H2O [periplasm] + Ammonium [periplasm] + 3 Ubiquinone-8 [cytosol]
   Genes: (k141_215_51 and k141_215_52 and k141_215_54) or (k141_215_51 and k141_215_52 and k141_215_53 and k141_215_54)
   Rhea 29155, 29156; MetaNetX MNXR102064

12. Nitrite Reductase (Menaquinole-8, periplasm)
   2 H+ [periplasm] + 3 Menaquinol 8 [cytosol] + Nitrite [periplasm] → 2 H2O [periplasm] + 3 Menaquinone 8 [cytosol] + Ammonium [periplasm]
   Genes: (k141_215_51 and k141_215_52 and k141_215_54) or (k141_215_51 and k141_215_52 and k141_215_53 and k141_215_54)
   Rhea 29163, 29164; MetaNetX MNXR102065

13. Nitrate reductase (Menaquinol-8) (periplasm), EC 1.7.99.4
   Menaquinol 8 [cytosol] + Nitrate [periplasm] → H2O [periplasm] + Menaquinone 8 [cytosol] + Nitrite [periplasm]
   Genes: (k141_278_50 and k141_278_53 and k141_278_54) or (k141_278_49 and k141_278_50 and k141_278_53 and k141_278_54)
   MetaNetX MNXR101989

14. Nitric oxide dioxygenase, EC 1.14.12.17
   NADH + 2 Nitric oxide + 2 O2 → H+ + NAD+ + 2 Nitrate  (cytosol)
   Genes: k141_260_49
   Rhea 19469, 19470; KEGG R05724; MetaNetX MNXR101996

15. Ferredoxin-nitrate reductase, EC 1.7.7.2
   2 Reduced ferredoxin + 2 H+ + Nitrate → 2 Oxidized ferredoxin + H2O + Nitrite  (cytosol)
   Genes: k141_59_63
   KEGG R00791; MetaNetX MNXR101913

16. Nitrite Reductase (NADPH), EC 1.7.1.4
   5 H+ + 3 NADPH + Nitrite → 2 H2O + 3 NADP+ + Ammonium  (cytosol)
   Genes: k141_144_29
   Rhea 24632, 24633; KEGG R00789; MetaNetX MNXR102063

17. Nitrite reductase (NADH)
   4 H+ + 3 NADH + Nitrite → H2O + 3 NAD+ + Ammonium hydroxide  (cytosol)
   Genes: k141_144_29
   MetaNetX MNXR102068

18. Nitrite reductase (NADPH), EC 1.7.1.4
   4 H+ + 3 NADPH + Nitrite → H2O + 3 NADP+ + Ammonium hydroxide  (cytosol)
   Genes: k141_144_29
   MetaNetX MNXR102069

19. Nitrate reductase (NADH), EC 1.7.1.1, 1.7.1.2
   H+ + NADH + Nitrate → H2O + NAD+ + Nitrite  (cytosol)
   Genes: k141_156_42 or k141_177_32
   Rhea 17913, 17914; KEGG R00794; MetaNetX MNXR101964

20. Nitrate reductase (Cytochrome c) periplasmic
   2 Ferrocytochrome C [cytosol] + 4 H+ [cytosol] + Nitrate [cytosol] → 2 Ferricytochrome c [cytosol] + H2O [cytosol] + 2 H+ [periplasm] + Nitrite [cytosol]
   Genes: (k141_175_43 and k141_175_44) or (k141_175_43 and k141_175_44 and k141_175_46)
   MetaNetX MNXR138656

21. Nitric oxide dioxygenase, EC 1.14.12.17
   NADPH + 2 Nitric oxide + 2 O2 → H+ + NADP+ + 2 Nitrate  (cytosol)
   Genes: k141_260_49
   Rhea 19465, 19466; KEGG R05725; MetaNetX MNXR101997

22. Tyramine:oxygen oxidoreductase(deaminating)(flavin-containing) (periplasm), EC 1.4.3.21, 1.4.3.22, 1.4.3.4, 1.4.9.2, 1.4.99.4
   H2O + O2 + Tyramine → 4-Hydroxyphenylacetaldehyde + Hydrogen peroxide + Ammonium  (periplasm)
   Rhea 30591, 30592; KEGG R02382; MetaNetX MNXR104996

23. Urea carboxylase, EC 6.3.4.6
   ATP + Bicarbonate + Urea ⇌ ADP + Allophanate + H+ + Phosphate  (cytosol)
   Genes: k141_251_133
   Rhea 20896, 20897; KEGG R00774; MetaNetX MNXR105149

24. Allophanate hydrolase, EC 3.5.1.54
   Allophanate + H2O + 3 H+ → 2 CO2 + 2 Ammonium  (cytosol)
   Genes: k141_251_132 or k141_251_133 or (k141_251_132 and k141_251_133)
   Rhea 19029, 19030; KEGG R00005; MetaNetX MNXR95786

25. Glutamate dehydrogenase (NAD), EC 1.4.1.2, 1.4.1.3, 1.4.1.4
   L-Glutamate + H2O + NAD+ ⇌ 2-Oxoglutarate + 2 H+ + NADH + Ammonia  (cytosol)
   Genes: k141_210_147
   Rhea 15133, 15134; KEGG R00243; MetaNetX MNXR100085

26. L-glutamate ferredoxin oxidoreductase, EC 1.4.7.1
   2-Oxoglutarate + 2 Reduced ferredoxin + L-Glutamine + 2 H+ → 2 Oxidized ferredoxin + 2 L-Glutamate  (cytosol)
   Genes: k141_169_138
   KEGG R00021; MetaNetX MNXR100245